One subsystem of GCF_009876385.1 (pascalaldo/bigg_models_data), a genome-scale metabolic model of an organism or community that the file does not name: 3 reactions and 3 genes.
The model file names no subsystems; reactions are grouped by the subsystem or pathway that their identifiers have in BiGG, VMH, KEGG or MetaCyc, so a group may be only a fragment of its pathway.

1. Glycerate kinase
   ATP + (R)-Glycerate -> 3-Phospho-D-glycerate + ADP + H+  (cytosol)
   Genes: CLOINNGCF_009876385_03125

2. Glycerol kinase (reversible)
   ATP + Glycerol -> ADP + Glycerol 3-phosphate + H+  (cytosol)
   Genes: CLOINNGCF_009876385_16360

3. NAD diphosphatase, peroxisomal
   H2O + Nicotinamide adenine dinucleotide <-> AMP + NMN + 2 H+  (cytosol)
   Genes: CLOINNGCF_009876385_12075

Genes: CLOINNGCF_009876385_03125, CLOINNGCF_009876385_16360, CLOINNGCF_009876385_12075

Subsystem: Lipid Metabolism